One subsystem of KBase model GCF_001187595.1, a genome-scale metabolic model of Anoxybacillus gonensis: 12 reactions and 19 genes.
The model file names no subsystems; reactions are grouped by the subsystem or pathway that their identifiers have in BiGG, VMH, KEGG or MetaCyc, so a group may be only a fragment of its pathway.

reaction | equation | compartment | EC | gene rule | PMID
hydrogenase (ubiquinone-8: 2 protons) | 2 H+ [cytosol] + H2 [cytosol] + Ubiquinone-8 [cytosol] -> 2 H+ [extracellular space] + Ubiquinol-8 [cytosol] | several | 1.18.99.1 | (AFK25_RS07085 and AFK25_RS07090) or (AFK25_RS12185 and AFK25_RS12230 and AFK25_RS07095) | -
succinate dehyrdogenase | FADH2 + Ubiquinone-8 -> FAD + H+ + Ubiquinol-8 | cytosol | - | (AFK25_RS11225 and AFK25_RS11220) or AFK25_RS11230 | -
quinone reductase | NADH + H+ + 2-Demethylmenaquinone 8 -> NAD + 2-Demethylmenaquinol 8 | cytosol | 1.6.5.2, 1.6.5.3 | AFK25_RS02545 and AFK25_RS12575 and AFK25_RS12540 | -
lactate oxidation | L-Lactate + Ubiquinone-8 -> Pyruvate + Ubiquinol-8 | cytosol | 1.1.2.3 | AFK25_RS10090 | -
Nitrate reductase (Ubiquinol-8) | 2 H+ [cytosol] + Nitrate [cytosol] + Ubiquinol-8 [cytosol] -> H2O [cytosol] + 2 H+ [extracellular space] + Nitrite [cytosol] + Ubiquinone-8 [cytosol] | several | 1.7.99.4 | AFK25_RS09470 and AFK25_RS09465 and AFK25_RS09475 and AFK25_RS09460 | -
Nitrate reductase (Menaquinol-8) | 2 H+ [cytosol] + Nitrate [cytosol] + Menaquinol 8 [cytosol] <-> H2O [cytosol] + 2 H+ [extracellular space] + Nitrite [cytosol] + Menaquinone 8 [cytosol] | several | - | AFK25_RS09475 and AFK25_RS09465 and AFK25_RS09470 and AFK25_RS09460 | -
NADH dehydrogenase (menaquinone-8 & 0 protons) | NADH + H+ + Menaquinone 8 -> NAD + Menaquinol 8 | cytosol | 1.6.5.3 | AFK25_RS02545 and AFK25_RS12575 and AFK25_RS12540 | -
cytochrome oxidase bd (menaquinol-8: 2 protons) | 0.5 O2 [cytosol] + 2 H+ [cytosol] + Menaquinol 8 [cytosol] -> H2O [cytosol] + 2 H+ [extracellular space] + Menaquinone 8 [cytosol] | several | - | (AFK25_RS12185 and AFK25_RS12230) or (AFK25_RS12190 and AFK25_RS12235) or AFK25_RS11230 | -
glycerol-3-phosphate dehydrogenase (menaquinone-8) | Glycerol-3-phosphate + Menaquinone 8 -> Glycerone-phosphate + Menaquinol 8 | cytosol | 1.1.99.5 | AFK25_RS08655 | -
L-Lactate dehydrogenase (menaquinone) | L-Lactate + Menaquinone 8 -> Pyruvate + Menaquinol 8 | cytosol | 1.1.2.3 | AFK25_RS10090 | -
Hydrogenase (menaquinone8: 2 protons) | 2 H+ [cytosol] + H2 [cytosol] + Menaquinone 8 [cytosol] -> 2 H+ [extracellular space] + Menaquinol 8 [cytosol] | several | 1.18.99.1 | AFK25_RS07085 and AFK25_RS07090 | -
Hydrogenase (Demethylmenaquinone-8: 2 protons) | 2 H+ [cytosol] + H2 [cytosol] + 2-Demethylmenaquinone 8 [cytosol] -> 2 H+ [extracellular space] + 2-Demethylmenaquinol 8 [cytosol] | several | 1.18.99.1 | AFK25_RS07085 and AFK25_RS07090 | -

Subsystem: Oxidative Phosphorylation